Zeatin biosynthesis in Chlamydia trachomatis serovar G (strain G/9301)
Subsystem of Path2Models BMID000000142752, a genome-scale metabolic model of Chlamydia trachomatis serovar G (strain G/9301). It holds 1 reaction and 1 gene.
The model assigns no subsystems; reactions are grouped by the KEGG pathway of their KEGG reaction, so a group may be only a fragment of its pathway. Arrows are two-way because the pipeline did not curate directions.

1. delta2-isopentenyl-diphosphate:tRNA isopentenyltransferase (MNXR59223_i), EC 2.5.1.75, 2.5.1.8
   Dimethylallyl diphosphate + polynucleotide <-> diphosphate(3-) + tRNA containing 6-isopentenyladenosine  (intracellular)
   Genes: CTG9301_04070
   KEGG R01122